One subsystem of ModelinRefCondition_4mpetz (SystemsBioinformatics/cbmpy), a genome-scale metabolic model of an organism or community that the file does not name: 5 reactions.
The model file names no subsystems; reactions are grouped by the subsystem or pathway that their identifiers have in BiGG, VMH, KEGG or MetaCyc, so a group may be only a fragment of its pathway.

1. UDP-N-acetylglucosamine acyltransferase, EC 2.3.1.129
   (R)-3-Hydroxytetradecanoyl-[acyl-carrier protein] + UDP-N-acetyl-D-glucosamine ⇌ acyl carrier protein + UDP-3-O-(3-hydroxytetradecanoyl)-N-acetylglucosamine  (cytosol)

2. UDP-3-O-acetylglucosamine deacetylase, EC 3.5.1.108
   H2O + UDP-3-O-(3-hydroxytetradecanoyl)-N-acetylglucosamine → Acetate + UDP-3-O-(3-hydroxytetradecanoyl)-D-glucosamine  (cytosol)

3. UDP-3-O-(3-hydroxymyristoyl)glucosamine acyltransferase, EC 2.3.1.191
   (R)-3-Hydroxytetradecanoyl-[acyl-carrier protein] + UDP-3-O-(3-hydroxytetradecanoyl)-D-glucosamine → H+ + acyl carrier protein + UDP-2,3-bis(3-hydroxytetradecanoyl)glucosamine  (cytosol)

4. UDP-sugar hydrolase, EC 3.6.1.54
   H2O + UDP-2,3-bis(3-hydroxytetradecanoyl)glucosamine → 2 H+ + 2,3-Bis(3-hydroxytetradecanoyl)-beta-D-glucosaminyl 1-phosphate + UMP  (cytosol)

5. Lipid A disaccaride synthase, EC 2.4.1.182
   2,3-Bis(3-hydroxytetradecanoyl)-beta-D-glucosaminyl 1-phosphate + UDP-2,3-bis(3-hydroxytetradecanoyl)glucosamine → H+ + UDP + Lipid A Disaccharide  (cytosol)

Subsystem: Lipopolysaccharide Biosynthesis / Recycling